Purine catabolism in Streptococcus mutans NFSM2
Subsystem of AGORA2 Streptococcus mutans NFSM2, a genome-scale metabolic model of Streptococcus mutans NFSM2, version 2.01. It holds 16 reactions and 18 genes.

1. 5aizc decarboxylase (5AIZCDC), EC 4.1.1.21
   5-amino-1-(5-phospho-D-ribosyl)imidazole-4-carboxylate + H+ → 5-amino-1-(5-phospho-D-ribosyl)imidazole + CO2  (cytosol)
   Genes: (SMU52_RS02560 and SMU52_RS02565) or SMU52_RS02560 or SMU52_RS02565

2. 5-Hydroxyisourate amidohydrolase (5HISAH)
   5-Hydroxyisourate + H2O ⇌ 5-Hydroxy-2-oxo-4-ureido-2,5-dihydro-1H-imidazole-5-carboxylate + H+  (cytosol)
   Genes: WP_002263270.1 or SMU52_RS06725

3. Adenosine Deaminase (ADA), EC 3.5.4.4
   Adenosine + H2O + H+ → Inosine + Ammonium  (cytosol)
   Genes: WP_002265184.1 or SMU52_RS08075

4. Purine-Nucleoside Phosphorylase (Inosine) (PUNP5), EC 2.4.2.1, 2.4.2.15
   Inosine + phosphate ⇌ Hypoxanthine + alpha-D-Ribose 1-phosphate  (cytosol)
   Genes: (SMU52_RS04280 or SMU52_RS04290) or (WP_002279725.1 or WP_002264102.1 or WP_002279583.1)

5. Purine-Nucleoside Phosphorylase (Deoxyinosine) (PUNP6), EC 2.4.2.1, 2.4.2.4
   Deoxyinosine + phosphate ⇌ 2-Deoxy-D-ribose 1-phosphate + Hypoxanthine  (cytosol)
   Genes: (SMU52_RS04280 or SMU52_RS04290) or (WP_002279583.1 or WP_002264102.1 or WP_002279725.1)

6. Purine-Nucleoside Phosphorylase (Deoxyadenosine) (PUNP2), EC 2.4.2.1
   2-deoxyadenosine + phosphate ⇌ 2-Deoxy-D-ribose 1-phosphate + Adenine  (cytosol)
   Genes: (SMU52_RS04290 or SMU52_RS04280) or (WP_002264102.1 or WP_002279725.1 or WP_002279583.1)

7. Purine-Nucleoside Phosphorylase (Deoxyguanosine) (PUNP4), EC 2.4.2.1, 2.4.2.4
   Deoxyguanosine + phosphate ⇌ 2-Deoxy-D-ribose 1-phosphate + Guanine  (cytosol)
   Genes: (SMU52_RS04280 or SMU52_RS04290) or (WP_002279725.1 or WP_002264102.1 or WP_002279583.1)

8. Guanine Deaminase (GUAD), EC 3.5.4.3
   Guanine + H2O + H+ → Ammonium + Xanthine  (cytosol)
   Genes: SMU52_RS08075 or WP_002265184.1

9. Xanthine hydrolysis (XNTHNH)
   H2O + Xanthine ⇌ 5-Ureido-4-imidazole carboxylate + H+  (cytosol)
   Genes: SMU52_RS06745

10. 5-Ureido-4-imidazole carboxylate hydrolase (UICH)
   5-Ureido-4-imidazole carboxylate + H2O + 2 H+ ⇌ 4-Amino-5-imidazolecarboxylic acid + CO2 + Ammonium  (cytosol)
   Genes: WP_002262731.1 or SMU52_RS05990

11. Xanthine phosphoribosyltransferase, reversible (XPPTr), EC 2.4.2.22, 2.4.2.8
   Diphosphate + Xanthosine 5-phosphate ⇌ 5-Phospho-alpha-D-ribose 1-diphosphate + Xanthine  (cytosol)
   Genes: hpt or SMU52_RS05140

12. Purine-Nucleoside Phosphorylase (Guanosine) (PUNP3), EC 2.4.2.1, 2.4.2.15
   Guanosine + phosphate ⇌ Guanine + alpha-D-Ribose 1-phosphate  (cytosol)
   Genes: (SMU52_RS04290 or SMU52_RS04280) or (WP_002264102.1 or WP_002279725.1 or WP_002279583.1)

13. Purine nucleoside:orthophosphate ribosyltransferase (PNSDOPRT)
   Nebularine + phosphate ⇌ Purine + alpha-D-Ribose 1-phosphate  (cytosol)
   Genes: WP_002279583.1 or WP_002279725.1 or WP_002264102.1

14. Urate-3-ribonucleoside:orthophosphate D-ribosyltransferase (URNRT)
   phosphate + Urate-3-ribonucleoside ⇌ alpha-D-Ribose 1-phosphate + Urate  (cytosol)
   Genes: WP_002262219.1 or SMU52_RS05485

15. N-Formiminoglycine hydroxylase (FGLYH)
   N-Formimidoylglycine ⇌ 4-Imidazolone + H2O + H+  (cytosol)
   Genes: SMU52_RS06745

16. Ureidoglycine aminohydrolase (URDGLYAH), EC 3.5.3.26
   H2O + Ureidoglycine ⇌ Ammonium + (-)-Ureidoglycolate  (cytosol)
   Genes: SMU52_RS05990 or WP_002262731.1

Genes: SMU52_RS02560, SMU52_RS02565, WP_002263270.1, SMU52_RS06725, WP_002265184.1, SMU52_RS08075, SMU52_RS06745, WP_002279583.1, WP_002279725.1, WP_002264102.1, SMU52_RS04290, SMU52_RS04280, WP_002262731.1, SMU52_RS05990, WP_002262219.1, SMU52_RS05485, hpt, SMU52_RS05140